AGORA2 Escherichia coli 89 0511: genome-scale metabolic model of Escherichia coli 89 0511 (version 2.01)
AGORA2 reconstructs the metabolism of human-associated microbes: drafts from KBase/ModelSEED refined with the DEMETER pipeline (Heinken et al. 2023, PMID 36658342).

The model has 3582 reactions, 3131 metabolites and 1387 genes. Metabolites by compartment: cytosol 2021, extracellular space 555, periplasm 555.

Subsystems (reactions, genes):
- Transport, periplasmatic: 1140, 0
- Exchange/demand reaction: 575, 117
- Glycerophospholipid metabolism: 205, 77
- Drug metabolism: 184, 5
- Fatty acid synthesis: 132, 13
- Nucleotide interconversion: 86, 72
- Arginine and proline metabolism: 45, 73
- Cell wall biosynthesis: 39, 37
- Reactions with no subsystem: 39, 22
- Glycolysis/gluconeogenesis: 38, 63
- Xenobiotics metabolism: 37, 40
- Pyruvate metabolism: 35, 68
- Phenylalanine metabolism: 33, 36
- Fructose and mannose metabolism: 33, 58
- Valine, leucine, and isoleucine metabolism: 32, 35
- Methionine and cysteine metabolism: 30, 42
- Lipopolysaccharide biosynthesis: 30, 33
- Folate metabolism: 29, 32
- Ubiquinone and other terpenoid-quinone biosynthesis: 28, 18
- Pentose phosphate pathway: 27, 36
- Pentose and glucuronate interconversions: 27, 44
- Starch and sucrose metabolism: 27, 28
- Citric acid cycle: 24, 36
- Flavonoid, isoflavonoid, and polyphenol metabolism: 24, 21
- Pyrimidine synthesis: 23, 22
- Lysine metabolism: 21, 23
- Fatty acid oxidation: 21, 21
- Vitamin B12 metabolism: 21, 16
- Glycine, serine, alanine, and threonine metabolism: 21, 32
- NAD metabolism: 20, 26
- Terpenoid backbone biosynthesis: 20, 17
- Biotin metabolism: 19, 13
- Propanoate metabolism: 18, 32
- Tryptophan metabolism: 18, 25
- Aminosugar metabolism: 18, 29
- Peptide metabolism: 18, 11
- Purine catabolism: 17, 25
- Histidine metabolism: 17, 21
- Pyrimidine catabolism: 16, 18
- Glyoxylate and dicarboxylate metabolism: 16, 34
- Miscellaneous: 16, 31
- Vitamin B6 metabolism: 15, 21
- Vitamin B2 metabolism: 15, 20
- Thiamine metabolism: 15, 22
- Galactose metabolism: 15, 21
- Alanine and aspartate metabolism: 14, 19
- CoA synthesis: 13, 12
- Purine synthesis: 13, 13
- Sphingolipid metabolism: 13, 8
- Glutathione metabolism: 12, 24
- Glutamate metabolism: 12, 24
- Sulfur metabolism: 12, 21
- Inositol phosphate metabolism: 11, 10
- Tyrosine metabolism: 9, 15
- Urea cycle: 9, 19
- Heme synthesis: 9, 11
- Ascorbate and aldarate metabolism: 8, 13
- Beta-alanine metabolism: 8, 18
- N-glycan degradation: 8, 9
- Butanoate metabolism: 7, 6
- Nitrogen metabolism: 7, 6
- Bile acid metabolism: 6, 2
- Plant polysaccharide degradation: 6, 5
- Nucleotide sugar metabolism: 6, 10
- Others: 6, 8
- Methane metabolism: 5, 6
- Cholesterol metabolism: 5, 6
- O-glycan degradation: 5, 3
- Naphthalene degradation: 5, 3
- Unassigned: 5, 8
- Aminobenzoate degradation: 4, 7
- Nucleotide salvage pathway: 4, 6
- Phenylpropanoid biosynthesis: 4, 2
- Squalene and cholesterol synthesis: 4, 7
- Geraniol degradation: 4, 8
- Vitamin A metabolism: 4, 9
- Fluorobenzoate degradation: 3, 1
- Benzoate degradation: 3, 2
- Tetrahydrobiopterin metabolism: 3, 2
- Primary amine metabolism: 3, 4
- Fatty acid biosynthesis: 3, 2
- Taurine and hypotaurine metabolism: 3, 7
- ROS detoxification: 3, 12
- Polycyclic aromatic hydrocarbon degradation: 2, 1
- Zeatin biosynthesis: 2, 2
- Toluene degradation: 2, 3
- Atrazine degradation: 2, 2
- Oxidative phosphorylation: 2, 3
- Steroid metabolism: 2, 4
- Biosynthesis of siderophore group nonribosomal peptides: 2, 3
- Polyketide sugar unit biosynthesis: 2, 2
- Diterpenoid biosynthesis: 2, 1
- tRNA Charging: 2, 3
- Bile acid synthesis: 2, 7
- Histone phosphorylation: 2, 5
- Limonene and pinene degradation: 2, 2
- CoA catabolism: 2, 3
- Isoquinoline alkaloid biosynthesis: 2, 3
- Selenoamino acid metabolism: 2, 4
- Carbon fixation pathways in prokaryotes: 1, 4
- Glycine, serine and threonine metabolism: 1, 1
- Transport, extracellular: 1, 0
- C5-branched dibasic acid metabolism: 1, 2
- Nicotine degradation: 1, 1
- Heparan sulfate degradation: 1, 2
- Glycosphingolipid metabolism: 1, 2
- Arachidonic acid metabolism: 1, 2
- D-Arginine and D-ornithine metabolism: 1, 2
- Cyanoamino acid metabolism: 1, 2
- Lipoate metabolism: 1, 1
- Carbon fixation in photosynthetic organisms: 1, 1